Pathway: Metabolic pathways - Pseudomonas asiatica (part 8 of 10)
KEGG pathway pasi01100
Organism: Pseudomonas asiatica (Prokaryotes > Bacteria > other Gammaproteobacteria > Pseudomonas)
Derived from the reference map by orthology, which does not show that the pathway is active here.
Only part of this genome's gene assignments is listed here.

[Further reactions]
GTP <=> 3',5'-Cyclic GMP. GTP <=> 3',5'-Cyclic GMP + Diphosphate (R00434, EC 4.6.1.1). Catalysed by adenylate cyclase, class 1: LG197_03870.
Guanine <=> GMP. GMP + Diphosphate <=> Guanine + 5-Phospho-alpha-D-ribose 1-diphosphate (R01229, EC 2.4.2.22, 2.4.2.8). Catalysed by hypoxanthine phosphoribosyltransferase: LG197_09180; xanthine phosphoribosyltransferase: LG197_04190.
Xanthine <=> Xanthosine 5'-phosphate. Xanthosine 5'-phosphate + Diphosphate <=> Xanthine + 5-Phospho-alpha-D-ribose 1-diphosphate (R02142, EC 2.4.2.22, 2.4.2.8). Catalysed by hypoxanthine phosphoribosyltransferase: LG197_09180; xanthine phosphoribosyltransferase: LG197_04190.
Xanthosine 5'-phosphate <=> Xanthosine. Xanthosine 5'-phosphate + H2O <=> Xanthosine + Orthophosphate (R02719, EC 3.1.3.5). Catalysed by 5'-nucleotidase: LG197_15600; 5'/3'-nucleotidase: surE.
Xanthosine <=> Xanthine. Xanthosine + Orthophosphate <=> Xanthine + alpha-D-Ribose 1-phosphate (R02297, EC 2.4.2.1). Catalysed by purine/pyrimidine-nucleoside phosphorylase: LG197_24895.
dGTP <=> dGMP. dGTP + H2O <=> dGMP + Diphosphate (R01855, EC 3.6.1.-). Catalysed by XTP/dITP diphosphohydrolase: rdgB (LG197_03205).
dGTP <=> Deoxyguanosine. dGTP + H2O <=> Deoxyguanosine + Triphosphate (R01856, EC 3.1.5.1). Catalysed by dGTPase: LG197_13390.
Deoxyguanosine <=> dGMP. dGMP + H2O <=> Deoxyguanosine + Orthophosphate (R01968, EC 3.1.3.5). Catalysed by 5'-nucleotidase: LG197_15600; 5'/3'-nucleotidase: surE.
Dihydrofolate <=> Folate. Dihydrofolate + NAD+ <=> Folate + NADH + H+ (R02235, EC 1.5.1.3). Catalysed by dihydrofolate reductase: LG197_03375.
Folate <=> Tetrahydrofolate. Tetrahydrofolate + 2 NAD+ <=> Folate + 2 NADH + 2 H+ (R00937, EC 1.5.1.3). Catalysed by dihydrofolate reductase: LG197_03375.
Tetrahydrofolate <=> 10-Formyltetrahydrofolate. 10-Formyltetrahydrofolate + H2O <=> Formate + Tetrahydrofolate (R00944, EC 3.5.1.10). Catalysed by formyltetrahydrofolate deformylase: purU (LG197_06750), purU (LG197_21890), purU (LG197_28445).
Folinic acid <=> 5,10-Methenyltetrahydrofolate. ATP + Folinic acid + H+ <=> ADP + Orthophosphate + 5,10-Methenyltetrahydrofolate (R02301, EC 6.3.3.2). Catalysed by 5-formyltetrahydrofolate cyclo-ligase: LG197_03775.
Tetrahydrofolate <=> 10-Formyltetrahydrofolate. L-Methionyl-tRNA + 10-Formyltetrahydrofolate <=> Tetrahydrofolate + N-Formylmethionyl-tRNA (R03940, EC 2.1.2.9). Catalysed by methionyl-tRNA formyltransferase: fmt (LG197_05280), LG197_21405.
Tetrahydrofolate <=> 5,10-Methenyltetrahydrofolate. 5'-Phosphoribosylglycinamide + 5,10-Methenyltetrahydrofolate + H2O <=> 5'-Phosphoribosyl-N-formylglycinamide + Tetrahydrofolate (R04326, EC 2.1.2.2). Catalysed by phosphoribosylglycinamide formyltransferase 1: purN.
Folate <=> Tetrahydrofolate. Tetrahydrofolate + 2 NADP+ <=> Folate + 2 NADPH + 2 H+ (R00940, EC 1.5.1.3). Catalysed by dihydrofolate reductase: LG197_03375.
Dihydrofolate <=> Folate. Dihydrofolate + NADP+ <=> Folate + NADPH + H+ (R02236, EC 1.5.1.3). Catalysed by dihydrofolate reductase: LG197_03375.
L-Methionine <=> Methanethiol. O-Acetyl-L-homoserine + Methanethiol <=> L-Methionine + Acetate (R00651, EC 2.5.1.49). Catalysed by O-acetylhomoserine (thiol)-lyase: LG197_15570.
Thiosulfate <=> Sulfite. Thiosulfate + Cyanide ion <=> Sulfite + Thiocyanate (R01931, EC 2.8.1.1). Catalysed by thiosulfate/3-mercaptopyruvate sulfurtransferase: LG197_02225, LG197_03295; thiosulfate sulfurtransferase: glpE (LG197_07130).
P1,P4-Bis(5'-adenosyl)tetraphosphate <=> ADP. P1,P4-Bis(5'-adenosyl)tetraphosphate + H2O <=> 2 ADP (R00125, EC 3.6.1.41). Catalysed by bis(5'-nucleosyl)-tetraphosphatase (symmetrical): LG197_07135.
AMP <=> Adenine. AMP + H2O <=> Adenine + D-Ribose 5-phosphate (R00182, EC 3.2.2.4). Catalysed by AMP nucleosidase: amn (LG197_01565); pyrimidine/purine-5'-nucleotide nucleosidase: ppnN (LG197_21420).
Adenosine <=> Adenine. Adenosine + Orthophosphate <=> Adenine + alpha-D-Ribose 1-phosphate (R01561, EC 2.4.2.1). Catalysed by purine-nucleoside/S-methyl-5'-thioadenosine phosphorylase / adenosine deaminase: pgeF; purine/pyrimidine-nucleoside phosphorylase: LG197_24895.
AMP <=> Adenine. AMP + Diphosphate <=> Adenine + 5-Phospho-alpha-D-ribose 1-diphosphate (R00190, EC 2.4.2.7). Catalysed by adenine phosphoribosyltransferase: LG197_24980.
ATP <=> AMP. ATP + H2O <=> AMP + Diphosphate (R00087, EC 3.6.1.9). Catalysed by nucleoside triphosphate diphosphatase: mazG.
ATP <=> 3',5'-Cyclic AMP. ATP <=> 3',5'-Cyclic AMP + Diphosphate (R00089, EC 4.6.1.1). Catalysed by adenylate cyclase, class 1: LG197_03870.
3',5'-Cyclic AMP <=> AMP. 3',5'-Cyclic AMP + H2O <=> AMP (R00191, EC 3.1.4.53). Catalysed by 3',5'-cyclic-AMP phosphodiesterase: cpdA (LG197_02275).
dATP <=> dADP. dATP + Pyruvate <=> dADP + Phosphoenolpyruvate (R01138, EC 2.7.1.40). Catalysed by pyruvate kinase: pyk.
dADP <=> dAMP. ATP + dAMP <=> ADP + dADP (R01547, EC 2.7.4.3). Catalysed by adenylate kinase: adk.
dAMP <=> Deoxyadenosine. dAMP + H2O <=> Deoxyadenosine + Orthophosphate (R02088, EC 3.1.3.5). Catalysed by 5'-nucleotidase: LG197_15600; 5'/3'-nucleotidase: surE.
Methanesulfonic acid <=> Sulfite. Methanesulfonic acid + Reduced FMN + Oxygen <=> FMN + Sulfite + H2O + Formaldehyde (R10206, EC 1.14.14.34, 1.14.14.5). Catalysed by FMN reductase: ssuE (LG197_06280); alkanesulfonate monooxygenase: ssuD (LG197_06290).
L-Methionine <=> Methanethiol. L-Methionine + H2O <=> Methanethiol + Ammonia + 2-Oxobutanoate (R00654, EC 4.4.1.11). Catalysed by methionine-gamma-lyase: LG197_00225.
L-Methionine <=> L-Methionine S-oxide. L-Methionine + Thioredoxin disulfide + H2O <=> L-Methionine S-oxide + Thioredoxin (R02025, EC 1.8.4.14). Catalysed by L-methionine (R)-S-oxide reductase: LG197_12500.
Cob(I)yrinate a,c diamide <=> Adenosyl cobyrinate a,c diamide. Cob(I)yrinate a,c diamide + ATP <=> Adenosyl cobyrinate a,c diamide + Triphosphate (R05220, EC 2.5.1.17). Catalysed by cob(I)alamin adenosyltransferase: LG197_00015; cob(I)alamin adenosyltransferase: cobO.
1-(5'-Phosphoribosyl)-5-amino-4-imidazolecarboxamide <=> 5-Amino-4-imidazolecarboxyamide. 1-(5'-Phosphoribosyl)-5-amino-4-imidazolecarboxamide + Diphosphate <=> 5-Amino-4-imidazolecarboxyamide + 5-Phospho-alpha-D-ribose 1-diphosphate (R04378, EC 2.4.2.7). Catalysed by adenine phosphoribosyltransferase: LG197_24980.
Hypoxanthine <=> Adenine. Adenine + H2O <=> Hypoxanthine + Ammonia (R01244, EC 3.5.4.2). Catalysed by adenine deaminase: LG197_08150.
IMP <=> Hypoxanthine. IMP + Diphosphate <=> Hypoxanthine + 5-Phospho-alpha-D-ribose 1-diphosphate (R01132, EC 2.4.2.8). Catalysed by hypoxanthine phosphoribosyltransferase: LG197_09180.
Dimethylallyl diphosphate <=> tRNA containing 6-isopentenyladenosine. Dimethylallyl diphosphate + tRNA adenine <=> Diphosphate + tRNA containing 6-isopentenyladenosine (R01122, EC 2.5.1.75). Catalysed by tRNA dimethylallyltransferase: miaA (LG197_02165).
3-Methyl-2-oxobutanoic acid <=> L-Valine. L-Valine + Pyruvate <=> 3-Methyl-2-oxobutanoic acid + L-Alanine (R01215, EC 2.6.1.66). Catalysed by alanine-synthesizing transaminase: LG197_12475.
3-Methyl-2-oxobutanoic acid <=> L-Valine. L-Valine + H2O + NAD+ <=> 3-Methyl-2-oxobutanoic acid + Ammonia + NADH + H+ (R01434, EC 1.4.1.9). Catalysed by leucine dehydrogenase: LG197_00510.
3-Methyl-2-oxobutanoic acid <=> [Dihydrolipoyllysine-residue (2-methylpropanoyl)transferase] S-(2-methylpropanoyl)dihydrolipoyllysine. 3-Methyl-2-oxobutanoic acid + Enzyme N6-(lipoyl)lysine <=> [Dihydrolipoyllysine-residue (2-methylpropanoyl)transferase] S-(2-methylpropanoyl)dihydrolipoyllysine + CO2 (R01701, EC 1.2.4.4). Catalysed by 2-oxoisovalerate dehydrogenase E1 component subunit alpha: LG197_25765; 2-oxoisovalerate dehydrogenase E1 component subunit beta: LG197_25770.
2-Oxobutanoate <=> 2-(alpha-Hydroxypropyl)thiamine diphosphate. 2-Oxobutanoate + Thiamin diphosphate <=> 2-(alpha-Hydroxypropyl)thiamine diphosphate + CO2 (R10996, EC 1.2.4.4). Catalysed by 2-oxoisovalerate dehydrogenase E1 component subunit alpha: LG197_25765; 2-oxoisovalerate dehydrogenase E1 component subunit beta: LG197_25770.
2-(alpha-Hydroxypropyl)thiamine diphosphate <=> Enzyme N6-(S-propyldihydrolipoyl)lysine. 2-(alpha-Hydroxypropyl)thiamine diphosphate + Enzyme N6-(lipoyl)lysine <=> Enzyme N6-(S-propyldihydrolipoyl)lysine + Thiamin diphosphate (R10997, EC 1.2.4.4). Catalysed by 2-oxoisovalerate dehydrogenase E1 component subunit alpha: LG197_25765; 2-oxoisovalerate dehydrogenase E1 component subunit beta: LG197_25770.
(S)-3-Methyl-2-oxopentanoic acid <=> L-Isoleucine. L-Isoleucine + NAD+ + H2O <=> (S)-3-Methyl-2-oxopentanoic acid + Ammonia + NADH + H+ (R02196, EC 1.4.1.9). Catalysed by leucine dehydrogenase: LG197_00510.
(S)-3-Methyl-2-oxopentanoic acid <=> [Dihydrolipoyllysine-residue (2-methylpropanoyl)transferase] S-(2-methylbutanoyl)dihydrolipoyllysine. (S)-3-Methyl-2-oxopentanoic acid + Enzyme N6-(lipoyl)lysine <=> [Dihydrolipoyllysine-residue (2-methylpropanoyl)transferase] S-(2-methylbutanoyl)dihydrolipoyllysine + CO2 (R04225, EC 1.2.4.4). Catalysed by 2-oxoisovalerate dehydrogenase E1 component subunit alpha: LG197_25765; 2-oxoisovalerate dehydrogenase E1 component subunit beta: LG197_25770.
(S)-2-Methylbutanoyl-CoA <=> [Dihydrolipoyllysine-residue (2-methylpropanoyl)transferase] S-(2-methylbutanoyl)dihydrolipoyllysine. (S)-2-Methylbutanoyl-CoA + Enzyme N6-(dihydrolipoyl)lysine <=> CoA + [Dihydrolipoyllysine-residue (2-methylpropanoyl)transferase] S-(2-methylbutanoyl)dihydrolipoyllysine (R03174, EC 2.3.1.168). Catalysed by 2-oxoisovalerate dehydrogenase E2 component (dihydrolipoyl transacylase): LG197_25775.
D-Fructose 1-phosphate <=> Glycerone phosphate. D-Fructose 1-phosphate <=> Glycerone phosphate + D-Glyceraldehyde (R02568, EC 4.1.2.13). Catalysed by fructose-bisphosphate aldolase, class II: fba.
D-Fructose 1-phosphate <=> D-Fructose 1,6-bisphosphate. ATP + D-Fructose 1-phosphate <=> ADP + D-Fructose 1,6-bisphosphate (R13203, EC 2.7.1.56). Catalysed by 1-phosphofructokinase: pfkB (LG197_09440).
D-Fructose <=> D-Fructose 1-phosphate. Protein N(pi)-phospho-L-histidine + D-Fructose <=> Protein histidine + D-Fructose 1-phosphate (R03232, EC 2.7.1.202). Catalysed by fructose PTS system EIIBC or EIIC component: LG197_09445.
beta-D-Glucose <=> beta-D-Glucose 6-phosphate. ATP + beta-D-Glucose <=> ADP + beta-D-Glucose 6-phosphate (R01600, EC 2.7.1.2). Catalysed by glucokinase: LG197_10385.
CTP <=> CMP. CTP + H2O <=> CMP + Diphosphate (R00515, EC 3.6.1.9). Catalysed by nucleoside triphosphate diphosphatase: mazG.
CMP <=> Cytosine. CMP + H2O <=> Cytosine + D-Ribose 5-phosphate (R00510, EC 3.2.2.10). Catalysed by pyrimidine/purine-5'-nucleotide nucleosidase: ppnN.
CMP <=> Cytidine. CMP + H2O <=> Cytidine + Orthophosphate (R00511, EC 3.1.3.5). Catalysed by 5'-nucleotidase: LG197_15600; 5'/3'-nucleotidase: surE.
Uracil <=> Cytosine. Cytosine + H2O <=> Uracil + Ammonia (R00974, EC 3.5.4.1). Catalysed by cytosine/creatinine deaminase: codA (LG197_01385), codA (LG197_19270).
Cytidine <=> Cytosine. Cytidine + Orthophosphate <=> Cytosine + alpha-D-Ribose 1-phosphate (R02296, EC 2.4.2.2). Catalysed by purine/pyrimidine-nucleoside phosphorylase: LG197_24895.
CDP <=> CMP. ATP + CMP <=> ADP + CDP (R00512, EC 2.7.4.25). Catalysed by CMP/dCMP kinase: cmk (LG197_11960).
dCTP <=> dUTP. dCTP + H2O <=> dUTP + Ammonia (R02325, EC 3.5.4.13). Catalysed by dCTP deaminase: dcd (LG197_27760).
dUDP <=> dUMP. ATP + dUMP <=> ADP + dUDP (R02098, EC 2.7.4.9). Catalysed by dTMP kinase: tmk.
L-Serine <=> D-Serine (R00589, EC 5.1.1.10). Catalysed by amino-acid racemase: alr.
D-Serine <=> Pyruvate. D-Serine <=> Pyruvate + Ammonia (R00221, EC 4.3.1.18). Catalysed by D-serine dehydratase: LG197_21505.
L-Serine <=> Dehydroalanine. L-Serine <=> Dehydroalanine + H2O (R00590, EC 4.3.1.17). Catalysed by L-serine dehydratase: LG197_06595, LG197_10275, LG197_19495; L-serine/L-threonine ammonia-lyase: LG197_20505.
L-Serine <=> 5,10-Methylenetetrahydromethanopterin. L-Serine + 5,6,7,8-Tetrahydromethanopterin <=> 5,10-Methylenetetrahydromethanopterin + Glycine + H2O (R09099, EC 2.1.2.1). Catalysed by glycine hydroxymethyltransferase: LG197_06725, LG197_08550.
D-Glycerate <=> 2-Hydroxy-3-oxopropanoate. D-Glycerate + NAD+ <=> 2-Hydroxy-3-oxopropanoate + NADH + H+ (R01745, EC 1.1.1.60). Catalysed by 2-hydroxy-3-oxopropionate reductase: LG197_25175.
D-Glycerate <=> 2-Hydroxy-3-oxopropanoate. D-Glycerate + NADP+ <=> 2-Hydroxy-3-oxopropanoate + NADPH + H+ (R01747, EC 1.1.1.60). Catalysed by 2-hydroxy-3-oxopropionate reductase: LG197_25175.
N-Acetyl-D-glucosamine <=> N-Acetyl-alpha-D-glucosamine 1-phosphate. N-Acetyl-D-glucosamine + ATP <=> N-Acetyl-alpha-D-glucosamine 1-phosphate + ADP (R08968, EC 2.7.1.162, 2.7.1.-). Catalysed by N-acetylmuramate 1-kinase: LG197_07165.
Chitobiose <=> N-Acetyl-D-glucosamine. Chitobiose + H2O <=> 2 N-Acetyl-D-glucosamine (R00022, EC 3.2.1.52). Catalysed by beta-N-acetylhexosaminidase: nagZ (LG197_13610), nagZ (LG197_13615).
Uroporphyrinogen I <=> Coproporphyrinogen I. Uroporphyrinogen I <=> Coproporphyrinogen I + 4 CO2 (R04972, EC 4.1.1.37). Catalysed by uroporphyrinogen decarboxylase: hemE.
Protoporphyrin <=> Magnesium protoporphyrin. ATP + Protoporphyrin + Magnesium cation + H2O <=> ADP + Orthophosphate + Magnesium protoporphyrin + 2 H+ (R03877, EC 6.6.1.1). Catalysed by magnesium chelatase subunit I: LG197_18430.
Heme <=> Heme O. Heme + H2O + trans,trans-Farnesyl diphosphate <=> Heme O + Diphosphate (R07411, EC 2.5.1.141). Catalysed by heme o synthase: cyoE (LG197_05500), cyoE (LG197_09545).
Heme O <=> Heme A. Heme O + H2O + 2 Acceptor <=> Heme A + 2 Reduced acceptor (R07412, EC 1.17.99.9). Catalysed by heme a synthase: LG197_05495.
Hydroxyproline <=> L-1-Pyrroline-3-hydroxy-5-carboxylate. Hydroxyproline + NAD+ <=> L-1-Pyrroline-3-hydroxy-5-carboxylate + NADH + H+ (R03291, EC 1.5.1.2). Catalysed by pyrroline-5-carboxylate reductase: proC.
Hydroxyproline <=> L-1-Pyrroline-3-hydroxy-5-carboxylate. Hydroxyproline + NADP+ <=> L-1-Pyrroline-3-hydroxy-5-carboxylate + NADPH + H+ (R03293, EC 1.5.1.2). Catalysed by pyrroline-5-carboxylate reductase: proC.
L-Proline <=> D-Proline (R01255, EC 5.1.1.4). Catalysed by proline racemase: LG197_26720.
alpha-D-Ribose 1-phosphate <=> D-Ribose 5-phosphate (R01057, EC 5.4.2.2). Catalysed by phosphoglucomutase: pgm; phosphomannomutase / phosphoglucomutase: LG197_04295, LG197_11995.
UMP <=> UTP. UTP + H2O <=> UMP + Diphosphate (R00662, EC 3.6.1.9). Catalysed by nucleoside triphosphate diphosphatase: mazG.
UMP <=> Uridine. UMP + H2O <=> Uridine + Orthophosphate (R00963, EC 3.1.3.5). Catalysed by 5'-nucleotidase: LG197_15600; 5'/3'-nucleotidase: surE.
UMP <=> Uracil. UMP + Diphosphate <=> Uracil + 5-Phospho-alpha-D-ribose 1-diphosphate (R00966, EC 2.4.2.9). Catalysed by uracil phosphoribosyltransferase: upp (LG197_09175); pyrimidine operon attenuation protein / uracil phosphoribosyltransferase: pyrR (LG197_02680), LG197_17155.
UMP <=> Uracil. UMP + H2O <=> Uracil + D-Ribose 5-phosphate (R12955, EC 3.2.2.10). Catalysed by pyrimidine/purine-5'-nucleotide nucleosidase: ppnN.
Riboflavin <=> FMN. FMN + H2O <=> Riboflavin + Orthophosphate (R00548, EC 3.1.3.102). Catalysed by FMN hydrolase / 5-amino-6-(5-phospho-D-ribitylamino)uracil phosphatase: LG197_03915.
Thiamin diphosphate <=> Thiamin monophosphate. Thiamin diphosphate + H2O <=> Thiamin monophosphate + Orthophosphate (R00615, EC 3.6.1.-). Catalysed by ribosome biogenesis GTPase / thiamine phosphate phosphatase: rsgA.
Thiamin diphosphate <=> Thiamin triphosphate. Thiamin diphosphate + ADP <=> Thiamin triphosphate + AMP (R11319, EC 2.7.4.3). Catalysed by adenylate kinase: adk.
Inositol 1-phosphate <=> myo-Inositol. Inositol 1-phosphate + H2O <=> myo-Inositol + Orthophosphate (R01185, EC 3.1.3.25). Catalysed by myo-inositol-1(or 4)-monophosphatase: suhB, LG197_22500.
Menaquinone <=> Menaquinol. Menaquinone + H+ + NADH <=> Menaquinol + NAD+ (R02964, EC 1.6.5.2). Catalysed by NAD(P)H dehydrogenase (quinone): LG197_17265, LG197_21525; NAD(P)H dehydrogenase (quinone): wrbA (LG197_11320).
4-Hydroxybenzoate <=> 3,4-Dihydroxybenzoate. 4-Hydroxybenzoate + Oxygen + NADPH + H+ <=> 3,4-Dihydroxybenzoate + NADP+ + H2O (R01298, EC 1.14.13.2). Catalysed by p-hydroxybenzoate 3-monooxygenase: pobA (LG197_20735).
2-Polyprenyl-6-methoxyphenol <=> 2-Polyprenyl-6-methoxy-1,4-benzoquinone. 2-Polyprenyl-6-methoxyphenol + Oxygen <=> 2-Polyprenyl-6-methoxy-1,4-benzoquinone + H2O (R08773, EC 1.14.13.-). Catalysed by 2-octaprenyl-6-methoxyphenol hydroxylase: ubiH.
2-Polyprenyl-6-methoxy-1,4-benzoquinone <=> 2-Polyprenyl-3-methyl-6-methoxy-1,4-benzoquinone. 2-Polyprenyl-6-methoxy-1,4-benzoquinone + S-Adenosyl-L-methionine <=> 2-Polyprenyl-3-methyl-6-methoxy-1,4-benzoquinone + S-Adenosyl-L-homocysteine (R08774). Catalysed by demethylmenaquinone methyltransferase / 2-methoxy-6-polyprenyl-1,4-benzoquinol methylase: ubiE.
2-Polyprenyl-3-methyl-6-methoxy-1,4-benzoquinone <=> 2-Polyprenyl-3-methyl-5-hydroxy-6-methoxy-1,4-benzoquinone. 2-Polyprenyl-3-methyl-6-methoxy-1,4-benzoquinone + Reduced acceptor + Oxygen <=> 2-Polyprenyl-3-methyl-5-hydroxy-6-methoxy-1,4-benzoquinone + Acceptor + H2O (R08775, EC 1.14.13.-). Catalysed by 3-demethoxyubiquinol 3-hydroxylase: coq7.
Links Ubiquinol and Ubiquinone. 2 Ubiquinol + Oxygen + 4 H+ <=> 2 Ubiquinone + 2 H2O + 4 H+ (R11325, EC 7.1.1.7). Catalysed by cytochrome bd ubiquinol oxidase subunit I: LG197_00705, LG197_22195; cytochrome bd ubiquinol oxidase subunit II: cydB (LG197_00700), cydB (LG197_22200).
Links Ubiquinol and Ubiquinone. 2 Ubiquinol + Oxygen + 8 H+ <=> 2 Ubiquinone + 2 H2O + 8 H+ (R11335, EC 7.1.1.3). Catalysed by cytochrome o ubiquinol oxidase subunit II: cyoA (LG197_09525); cytochrome o ubiquinol oxidase subunit I: cyoB (LG197_09530).
Carboxynorspermidine <=> Norspermidine. Carboxynorspermidine <=> Norspermidine + CO2 (R09082, EC 4.1.1.96). Catalysed by carboxynorspermidine decarboxylase: nspC (LG197_20510).
meso-2,6-Diaminoheptanedioate <=> UDP-N-acetylmuramoyl-L-alanyl-gamma-D-glutamyl-meso-2,6-diaminopimelate. ATP + UDP-N-acetylmuramoyl-L-alanyl-D-glutamate + meso-2,6-Diaminoheptanedioate <=> ADP + Orthophosphate + UDP-N-acetylmuramoyl-L-alanyl-gamma-D-glutamyl-meso-2,6-diaminopimelate (R02788, EC 6.3.2.13). Catalysed by UDP-N-acetylmuramoyl-L-alanyl-D-glutamate--2,6-diaminopimelate ligase: LG197_00100.
UDP-N-acetylmuramoyl-L-alanyl-gamma-D-glutamyl-meso-2,6-diaminopimelate <=> UDP-N-acetylmuramoyl-L-alanyl-D-glutamyl-6-carboxy-L-lysyl-D-alanyl-D-alanine. ATP + UDP-N-acetylmuramoyl-L-alanyl-gamma-D-glutamyl-meso-2,6-diaminopimelate + D-Alanyl-D-alanine <=> ADP + Orthophosphate + UDP-N-acetylmuramoyl-L-alanyl-D-glutamyl-6-carboxy-L-lysyl-D-alanyl-D-alanine (R04617, EC 6.3.2.10). Catalysed by UDP-N-acetylmuramoyl-tripeptide--D-alanyl-D-alanine ligase: LG197_00095.
UDP-N-acetylmuramoyl-L-alanyl-D-glutamyl-6-carboxy-L-lysyl-D-alanyl-D-alanine <=> Undecaprenyl-diphospho-N-acetylmuramoyl-L-alanyl-D-glutamyl-meso-2,6-diaminopimeloyl-D-alanyl-D-alanine. UDP-N-acetylmuramoyl-L-alanyl-D-glutamyl-6-carboxy-L-lysyl-D-alanyl-D-alanine + di-trans,poly-cis-Undecaprenyl phosphate <=> UMP + Undecaprenyl-diphospho-N-acetylmuramoyl-L-alanyl-D-glutamyl-meso-2,6-diaminopimeloyl-D-alanyl-D-alanine (R05630, EC 2.7.8.13). Catalysed by phospho-N-acetylmuramoyl-pentapeptide-transferase: mraY (LG197_00090).
Undecaprenyl-diphospho-N-acetylmuramoyl-L-alanyl-D-glutamyl-meso-2,6-diaminopimeloyl-D-alanyl-D-alanine <=> Undecaprenyl-diphospho-N-acetylmuramoyl-(N-acetylglucosamine)-L-alanyl-D-glutamyl-meso-2,6-diaminopimeloyl-D-alanyl-D-alanine. Undecaprenyl-diphospho-N-acetylmuramoyl-L-alanyl-D-glutamyl-meso-2,6-diaminopimeloyl-D-alanyl-D-alanine + UDP-N-acetyl-alpha-D-glucosamine <=> Undecaprenyl-diphospho-N-acetylmuramoyl-(N-acetylglucosamine)-L-alanyl-D-glutamyl-meso-2,6-diaminopimeloyl-D-alanyl-D-alanine + UDP (R05032, EC 2.4.1.227). Catalysed by UDP-N-acetylglucosamine--N-acetylmuramyl-(pentapeptide) pyrophosphoryl-undecaprenol N-acetylglucosamine transferase: murG (LG197_00075).
UDP-glucose <=> D-Glucose 1-phosphate. UDP-glucose + H2O <=> UMP + D-Glucose 1-phosphate (R00287, EC 3.6.1.9). Catalysed by nucleoside triphosphate diphosphatase: mazG.
Cellobiose <=> D-Glucose. Cellobiose + H2O <=> 2 D-Glucose (R00306, EC 3.2.1.21). Catalysed by beta-glucosidase: bglX.
Cellodextrin <=> Cellobiose. Cellodextrin + (n-2) H2O <=> (n-2) D-Glucose + Cellobiose (R02887, EC 3.2.1.21). Catalysed by beta-glucosidase: bglX.
beta-D-Glucoside <=> D-Glucose. beta-D-Glucoside + H2O <=> D-Glucose + ROH (R03527, EC 3.2.1.21). Catalysed by beta-glucosidase: bglX.
D-Glucuronolactone <=> D-Glucarate. D-Glucuronolactone + NAD+ + 2 H2O <=> D-Glucarate + NADH + H+ (R02957, EC 1.2.1.3). Catalysed by aldehyde dehydrogenase (NAD+): LG197_21530.
D-Glucarate <=> 5-Dehydro-4-deoxy-D-glucarate. D-Glucarate <=> 5-Dehydro-4-deoxy-D-glucarate + H2O (R02752, EC 4.2.1.40). Catalysed by glucarate dehydratase: gudD (LG197_01440).
5-Dehydro-4-deoxy-D-glucarate <=> 2,5-Dioxopentanoate. 5-Dehydro-4-deoxy-D-glucarate <=> 2,5-Dioxopentanoate + H2O + CO2 (R02279, EC 4.2.1.41). Catalysed by 5-dehydro-4-deoxyglucarate dehydratase: kdgD (LG197_21060).
2,5-Dioxopentanoate <=> 2-Oxoglutarate. 2,5-Dioxopentanoate + NAD+ + H2O <=> 2-Oxoglutarate + NADH + H+ (R11768, EC 1.2.1.-). Catalysed by alpha-ketoglutaric semialdehyde dehydrogenase: LG197_22215.
D-Glucarate <=> 2-Dehydro-3-deoxy-D-glucarate. D-Glucarate <=> 2-Dehydro-3-deoxy-D-glucarate + H2O (R08056, EC 4.2.1.40). Catalysed by glucarate dehydratase: gudD.
O-Succinyl-L-homoserine <=> 2-Oxobutanoate. O-Succinyl-L-homoserine + H2O <=> 2-Oxobutanoate + Succinate + Ammonia (R00999, EC 2.5.1.48). Catalysed by cystathionine gamma-synthase: LG197_08505.
O-Succinyl-L-homoserine <=> L-Homocysteine. O-Succinyl-L-homoserine + Hydrogen sulfide <=> L-Homocysteine + Succinate (R01288, EC 2.5.1.48). Catalysed by cystathionine gamma-synthase: LG197_08505.
Toluate <=> cis-1,2-Dihydroxy-4-methylcyclohexa-3,5-diene-1-carboxylate. Toluate + Oxygen + NADPH + H+ <=> cis-1,2-Dihydroxy-4-methylcyclohexa-3,5-diene-1-carboxylate + NADP+ (R05291, EC 1.14.12.-). Catalysed by benzoate/toluate 1,2-dioxygenase subunit alpha: benA; benzoate/toluate 1,2-dioxygenase subunit beta: benB; benzoate/toluate 1,2-dioxygenase reductase component: LG197_19390.
cis-1,2-Dihydroxy-4-methylcyclohexa-3,5-diene-1-carboxylate <=> 4-Methylcatechol. cis-1,2-Dihydroxy-4-methylcyclohexa-3,5-diene-1-carboxylate + NADP+ <=> 4-Methylcatechol + CO2 + NADPH + H+ (R05293, EC 1.3.1.67). Catalysed by dihydroxycyclohexadiene carboxylate dehydrogenase: LG197_19385.
Indole-3-acetaldehyde <=> Indole-3-acetate. Indole-3-acetaldehyde + NAD+ + H2O <=> Indole-3-acetate + NADH + H+ (R02678, EC 1.2.1.3). Catalysed by aldehyde dehydrogenase (NAD+): LG197_21530.
L-Tryptophan <=> (Indol-3-yl)acetamide. L-Tryptophan + Oxygen <=> (Indol-3-yl)acetamide + CO2 + H2O (R00679, EC 1.13.12.3). Catalysed by tryptophan 2-monooxygenase: LG197_27475.
(Indol-3-yl)acetamide <=> Indole-3-acetate. (Indol-3-yl)acetamide + H2O <=> Indole-3-acetate + Ammonia (R03096, EC 3.5.1.4). Catalysed by amidase: LG197_19680, LG197_20495, LG197_22405.
4-Hydroxybenzoyl-CoA <=> 4-Hydroxybenzoate. 4-Hydroxybenzoyl-CoA + H2O <=> 4-Hydroxybenzoate + CoA (R01301, EC 3.1.2.23). Catalysed by 4-hydroxybenzoyl-CoA thioesterase: ybgC (LG197_27175).
Phenylacetyl-CoA <=> Phenylacetic acid. Phenylacetyl-CoA + H2O <=> Phenylacetic acid + CoA (R09840, EC 3.1.2.-). Catalysed by acyl-CoA thioesterase: paaI (LG197_19015).
3,4-Dihydroxyphenylacetaldehyde <=> 3,4-Dihydroxyphenylacetate. 3,4-Dihydroxyphenylacetaldehyde + NAD+ + H2O <=> 3,4-Dihydroxyphenylacetate + NADH + H+ (R03300, EC 1.2.1.39). Catalysed by phenylacetaldehyde dehydrogenase: LG197_20275.
3-Hydroxyanthranilate <=> Cinnavalininate. 2 3-Hydroxyanthranilate + 4 Oxygen <=> Cinnavalininate + 2 Superoxide + 2 Hydrogen peroxide + 2 H+ (R02670, EC 1.11.1.21, 1.11.1.6). Catalysed by catalase: katE (LG197_05525), LG197_07575, LG197_18315; catalase-peroxidase: katG.
Nicotinate D-ribonucleotide <=> Nicotinate. Nicotinate D-ribonucleotide + Diphosphate + ADP + Orthophosphate <=> Nicotinate + 5-Phospho-alpha-D-ribose 1-diphosphate + ATP + H2O + H+ (R01724, EC 6.3.4.21). Catalysed by nicotinate phosphoribosyltransferase: pncB (LG197_02025), pncB (LG197_21395).
Nicotinate <=> Nicotinamide. Nicotinamide + H2O <=> Nicotinate + Ammonia (R01268, EC 3.5.1.19). Catalysed by nicotinamidase/pyrazinamidase: LG197_21390.
Nicotinate D-ribonucleotide <=> Deamino-NAD+. Deamino-NAD+ + H2O <=> AMP + Nicotinate D-ribonucleotide (R03004, EC 3.6.1.22, 3.6.1.9). Catalysed by NAD+ diphosphatase: nudC (LG197_23835); nucleoside triphosphate diphosphatase: mazG.
Nicotinate D-ribonucleotide <=> Nicotinate D-ribonucleoside. Nicotinate D-ribonucleotide + H2O <=> Nicotinate D-ribonucleoside + Orthophosphate (R03346, EC 3.1.3.5). Catalysed by 5'-nucleotidase: LG197_15600; 5'/3'-nucleotidase: surE.
NAD+ <=> NADP+. ATP + NAD+ <=> ADP + NADP+ (R00104, EC 2.7.1.23). Catalysed by NAD+ kinase: LG197_12995.
NAD+ <=> NADP+. NADPH + NAD+ <=> NADP+ + NADH (R00112, EC 1.6.1.1). Catalysed by NAD(P) transhydrogenase: sthA (LG197_13645).
NAD+ <=> NADP+. NADPH + NAD+ + H+ <=> NADP+ + NADH + H+ (R13176, EC 7.1.1.1). Catalysed by proton-translocating NAD(P)+ transhydrogenase subunit alpha: LG197_05740, LG197_05745; proton-translocating NAD(P)+ transhydrogenase subunit beta: LG197_05735.
dGDP <=> dGTP. dGTP + Pyruvate <=> dGDP + Phosphoenolpyruvate (R01858, EC 2.7.1.40). Catalysed by pyruvate kinase: pyk.
dGDP <=> dGMP. ATP + dGMP <=> ADP + dGDP (R02090, EC 2.7.4.8). Catalysed by guanylate kinase: gmk.
dCDP <=> dCMP. ATP + dCMP <=> ADP + dCDP (R01665, EC 2.7.4.25). Catalysed by CMP/dCMP kinase: cmk.
4-Methyl-2-oxopentanoate <=> L-Leucine. L-Leucine + H2O + NAD+ <=> 4-Methyl-2-oxopentanoate + Ammonia + NADH + H+ (R01088, EC 1.4.1.9). Catalysed by leucine dehydrogenase: LG197_00510.
Links Enzyme N6-(lipoyl)lysine + 4-Methyl-2-oxopentanoate and [Dihydrolipoyllysine-residue (2-methylpropanoyl)transferase] S-(3-methylbutanoyl)dihydrolipoyllysine. 4-Methyl-2-oxopentanoate + Enzyme N6-(lipoyl)lysine <=> [Dihydrolipoyllysine-residue (2-methylpropanoyl)transferase] S-(3-methylbutanoyl)dihydrolipoyllysine + CO2 (R01702, EC 1.2.4.4). Catalysed by 2-oxoisovalerate dehydrogenase E1 component subunit alpha: LG197_25765; 2-oxoisovalerate dehydrogenase E1 component subunit beta: LG197_25770.
GDP-mannose <=> GDP-D-mannuronate. GDP-mannose + H2O + 2 NAD+ <=> GDP-D-mannuronate + 2 NADH + 2 H+ (R00880, EC 1.1.1.132). Catalysed by GDP-mannose 6-dehydrogenase: LG197_00315.
GDP-D-mannuronate <=> (beta-D-Mannuronate)n. GDP-D-mannuronate + (beta-D-Mannuronate)n <=> (beta-D-Mannuronate)n + GDP (R08692, EC 2.4.1.33). Catalysed by mannuronan synthase: LG197_00320; mannuronan synthase: LG197_00325.
(beta-D-Mannuronate)n <=> (Alginate)n (R08693, EC 5.1.3.37). Catalysed by mannuronan 5-epimerase: algG (LG197_00340).
(Alginate)n <=> Oligouronide with 4-deoxy-alpha-L-erythro-hex-4-enopyranuronosyl group (R03706, EC 4.2.2.3). Catalysed by poly(beta-D-mannuronate) lyase: LG197_00350.
L-Alanine <=> D-Alanine (R00401, EC 5.1.1.1). Catalysed by alanine racemase: alr (LG197_04210).
(1R,6S)-1,6-Dihydroxycyclohexa-2,4-diene-1-carboxylate <=> Benzoate. Benzoate + NADPH + H+ + Oxygen <=> (1R,6S)-1,6-Dihydroxycyclohexa-2,4-diene-1-carboxylate + NADP+ (R05622, EC 1.14.12.10). Catalysed by benzoate/toluate 1,2-dioxygenase subunit alpha: benA; benzoate/toluate 1,2-dioxygenase subunit beta: benB; benzoate/toluate 1,2-dioxygenase reductase component: LG197_19390.
Formate <=> CO2. Formate + NAD+ <=> H+ + CO2 + NADH (R00519, EC 1.17.1.9). Catalysed by formate dehydrogenase major subunit: fdnG (LG197_07615), fdhF (LG197_13810), fdhF (LG197_22460); formate dehydrogenase iron-sulfur subunit: fdxH (LG197_07620); formate dehydrogenase subunit delta: LG197_13815, LG197_22455; formate dehydrogenase subunit gamma: LG197_07625.
